filtered-Reactions.tbl (DriesClose/Validation-PaRMMoSaHN): salicin biosynthesis
Organism: an organism or community that the file does not name
6 reactions and 1 gene.

1. 4-hydroxybenzaldehyde:NAD+ oxidoreductase (rxn00957_c0), EC 1.2.1.28
   H2O + NAD + p-Hydroxybenzaldehyde <=> 2 H+ + NADH + 4-Hydroxybenzoate  (cytosol)

2. Benzaldehyde:NAD+ oxidoreductase (rxn01032_c0), EC 1.2.1.28
   H2O + NAD + Benzaldehyde <=> 2 H+ + NADH + Benzoate  (cytosol)
   Genes: HFBJIN_10130

3. p-Methylbenzaldehyde:NADP+ oxidoreductase (rxn03601_c0), EC 1.2.1.7
   H2O + NADP + p-Tolualdehyde <=> 2 H+ + NADPH + Toluate  (cytosol)
   Genes: HFBJIN_10130

4. rxn03934 (rxn03934_c0), EC 1.2.1.7
   H2O + NADP + o-Tolualdehyde <=> 2 H+ + NADPH + o-Toluate  (cytosol)
   Genes: HFBJIN_10130

5. rxn03935 (rxn03935_c0), EC 1.2.1.7
   H2O + NADP + m-Tolualdehyde <=> 2 H+ + NADPH + m-toluate  (cytosol)
   Genes: HFBJIN_10130

6. 3-hydroxybenzaldehyde:NAD+ oxidoreductase (rxn07482_c0), EC 1.2.1.28
   H2O + NAD + 3-Hydroxybenzaldehyde <=> 2 H+ + NADH + 3-Hydroxybenzoate  (cytosol)